Butanoate metabolism in Actinomadura chibensis
Subsystem of 392828.3 (emmamglass/ProbioticsAndWomensHealth), a genome-scale metabolic model of Actinomadura chibensis. It holds 10 reactions and 19 genes.
The model file names no subsystems; reactions are grouped by the subsystem or pathway that their identifiers have in BiGG, VMH, KEGG or MetaCyc, so a group may be only a fragment of its pathway.
Identifiers like rhf:EUB48_16300 are KEGG genes, often of other species, which seem to stand in for this genome's matching genes.

reaction | equation | compartment | EC | gene rule | PMID
(S,S)-Butane-2,3-diol:NAD+ oxidoreductase | (S,S)-2,3-Butanediol + NAD <-> NADH + H+ + ACTN | cytosol | 1.1.1.76 | rhf:EUB48_16300 or bper:BN118_0922 or nov:TQ38_027075 or gba:J421_2051 or phb:HYN04_12475 or spse:SULPSESMR1_03820 or sgs:AVL59_13430 | -
Acetoin:NAD+ oxidoreductase | ACTN + NAD <-> DTYL + NADH + H+ | cytosol | 1.1.1.-, 1.1.1.304, 1.1.1.5 | rhf:EUB48_16300 or bper:BN118_0922 or nov:TQ38_027075 or gba:J421_2051 or phb:HYN04_12475 or spse:SULPSESMR1_03820 or sgs:AVL59_13430 | -
(R)-Acetoin:NAD+ oxidoreductase | (-)-acetoin + NAD <-> NADH + H+ + DTYL | cytosol | 1.1.1.303 | noa:BKM31_30160 or gor:KTR9_4657 or gba:J421_2051 | -
(R,R)-Butane-2,3-diol:NAD+ oxidoreductase | BDOH + NAD <-> NADH + H+ + ACTN | cytosol | 1.1.1.4 | noa:BKM31_30160 or gor:KTR9_4657 or gba:J421_2051 | -
Acetoacetate:CoA ligase (AMP-forming) | Acetoacetate + ATP + CoA -> Acetoacetyl-CoA + PPi + AMP + H+ | cytosol | 6.2.1.16 | actw:F7P10_25880 | -
RXN-8889 | 4-Hydroxybutanoate + Acetyl-CoA <-> 4-Hydroxybutyryl-CoA + Acetate | cytosol | 2.8.3.- | dalk:DSCA_49810 or rca:Rcas_3773 | -
(E)-Glutaconate CoA-transferase | (S)-2-Hydroxyglutarate + Acetyl-CoA <-> 2-Hydroxyglutaryl-CoA + Acetate | cytosol | 2.8.3.12 | ssan:NX02_14745 or actw:F7P10_39385 | -
Maleate cis-trans-isomerase | Maleate <-> Fumarate | cytosol | 5.2.1.1 | phs:C2L64_08100 or actw:F7P10_04715 or svi:Svir_30140 | -
butanal dehydrogenase | Butanal + NAD + CoA <-> NADH + H+ + Butyryl-CoA | cytosol | 1.2.1.10, 1.2.1.57, 1.2.1.87 | actw:F7P10_01795 | -
Vinylacetyl-CoA delta3-delta2-isomerase | 3-Butenoyl-CoA <-> Crotonyl-CoA | cytosol | 5.3.3.3 | tcu:Tcur_0955 | -